Cysteine and methionine metabolism in an organism or community that the file does not name
Subsystem of model_spneumoniaeR6 (BioSystemsUM/BioISO), a genome-scale metabolic model of an organism or community that the file does not name. It holds 15 reactions and 13 genes.

- L-Aspartate + ATP → 4-Phospho-L-aspartate + ADP in the cytoplasmic. ATP+L-Aspartate=>ADP+4-Phospho-L-aspartate (EC 2.7.2.4), encoded by lysC [spr0374]. KEGG R00480.
- H+ + 4-Phospho-L-aspartate + NADPH → NADP+ + L-Aspartate 4-semialdehyde + Orthophosphate in the cytoplasmic. 4-Phospho-L-aspartate+NADPH+H+=>L-Aspartate4-semialdehyde+Orthophosphate+NADP+ (EC 1.2.1.11), encoded by asd [spr0918]. KEGG R02291.
- H+ + L-Aspartate 4-semialdehyde + NADPH → L-Homoserine + NADP+ in the cytoplasmic. L-Aspartate4-semialdehyde+NADPH+H+=>L-Homoserine+NADP+ (EC 1.1.1.3), encoded by hom [spr1219]. KEGG R01775.
- L-Homoserine + Succinyl-CoA → CoA + O-Succinyl-L-homoserine in the cytoplasmic. Succinyl-CoA+L-Homoserine=>CoA+O-Succinyl-L-homoserine (EC 2.3.1.46), encoded by metA [spr1434]. KEGG R01777.
- O-Succinyl-L-homoserine + L-Cysteine → L-Cystathionine + Succinate in the cytoplasmic. O-Succinyl-L-homoserine+L-Cysteine=>L-Cystathionine+Succinate (EC 2.5.1.48), encoded by metB [spr1377]. KEGG R03260.
- L-Cystathionine + H2O → L-Homocysteine + NH3 + Pyruvate in the cytoplasmic. L-Cystathionine+H2O=>L-Homocysteine+NH3+Pyruvate (EC 4.4.1.8), encoded by patB [spr1376]. KEGG R01286.
- L-Homocysteine + 5-Methyltetrahydrofolate → Tetrahydrofolate + L-Methionine in the cytoplasmic. 5-Methyltetrahydrofolate+L-Homocysteine=>Tetrahydrofolate+L-Methionine (EC 2.1.1.13), no gene assigned. KEGG R00946.
- H2O + ATP + L-Methionine → S-Adenosyl-L-methionine + Orthophosphate + Diphosphate in the cytoplasmic. ATP+L-Methionine+H2O=>Orthophosphate+Diphosphate+S-Adenosyl-L-methionine (EC 2.5.1.6), encoded by metK [spr0671]. KEGG R00177.
- H+ + S-Adenosyl-L-methionine → S-Adenosylmethioninamine + CO2 in the cytoplasmic. S-Adenosyl-L-methionine+H+=>S-Adenosylmethioninamine+CO2 (EC 4.1.1.50), no gene assigned. KEGG R00178.
- S-Adenosylmethioninamine + Putrescine → H+ + 5'-Methylthioadenosine + Spermidine in the cytoplasmic. S-Adenosylmethioninamine+Putrescine=>5'-Methylthioadenosine+Spermidine+H+ (EC 2.5.1.16), encoded by speE [spr0819]. KEGG R01920.
- H2O + 5'-Methylthioadenosine → 5-Methylthio-D-ribose + Adenine in the cytoplasmic. 5'-Methylthioadenosine+H2O=>Adenine+5-Methylthio-D-ribose (EC 3.2.2.16, 3.2.2.9), encoded by pfs [spr0894] or pfs [spr0894]. KEGG R01401.
- S-Adenosylmethioninamine + Spermidine ⇌ H+ + 5'-Methylthioadenosine + Spermine in the cytoplasmic. S-Adenosylmethioninamine+Spermidine<=>5'-Methylthioadenosine+Spermine+H+ (EC 2.5.1.16, 2.5.1.22), encoded by speE [spr0819] or spr0407. KEGG R02869.
- H2O + O-Succinyl-L-homoserine → NH3 + Succinate + 2-Oxobutanoate in the cytoplasmic. O-Succinyl-L-homoserine+H2O=>2-Oxobutanoate+Succinate+NH3 (EC 2.5.1.48), encoded by spr1374 or metB [spr1377]. KEGG R00999.
- NADH + H+ + L-Aspartate 4-semialdehyde → L-Homoserine + NAD+ in the cytoplasmic. L-Aspartate4-semialdehyde+NADH+H+=>L-Homoserine+NAD+ (EC 1.1.1.3), encoded by hom [spr1219]. KEGG R01773.
- L-Serine → H2O + Dehydroalanine in the cytoplasmic. L-Serine=>Dehydroalanine+H2O (EC 4.3.1.17), encoded by sdaA [spr0094] or sdaB [spr0095]. KEGG R00590.